4 hydroxyphenylacetate catabolism in Limosilactobacillus reuteri
Subsystem of Lreu_ca (Lactobacillus_reuteri_MM41A_GEM), a genome-scale metabolic model of Limosilactobacillus reuteri. It holds 5 reactions and 2 genes.
The model file names no subsystems; reactions are grouped by the subsystem or pathway that their identifiers have in BiGG, VMH, KEGG or MetaCyc, so a group may be only a fragment of its pathway.

- H2O + 2-Hydroxyhepta-2-4-dienedioate → 4-Hydroxy-2-ketopimelate in the cytosol. 2hh24dd hydratase, encoded by G_MBLCLPDI_00170.
- 4-Hydroxy-2-ketopimelate → Pyruvate + Succinic semialdehyde in the cytosol. 4h2kpi Lyase (EC 4.1.2.52), encoded by G_MBLCLPDI_00172.
- O2 + 3-4-Dihydroxyphenylacetate → H+ + 2-Hydroxy-5-carboxymethylmuconate-Semialdehyde in the cytosol. 3 4 dihydroxyphenylacetate 2 3 dioxygenase (EC 1.13.11.15), no gene assigned.
- H2O + NAD+ + 2-Hydroxy-5-carboxymethylmuconate-Semialdehyde → 2 H+ + NADH + 5-Carboxymethyl-2-hydroxymuconate in the cytosol. 4 carboxy 2 hydroxymuconate 6 semialdehyde dehydrogenase (EC 1.2.1.60), no gene assigned.
- 5-Carboxymethyl-2-hydroxymuconate → 5-Carboxy-2-oxohept-3-enedioate in the cytosol. 5 carboxymethyl 2 hydroxymuconate delta isomerase (EC 5.3.3.10), no gene assigned.

Genes: G_MBLCLPDI_00170, G_MBLCLPDI_00172